Cardiolipin Biosynthesis CL(a-13:0/a-15:0/i-24:0/i-16:0) (SMP0044281, PW045185)

Organism: Homo sapiens
Category: Disease

Summary:
Cardiolipin (CL) is an important component of the inner mitochondrial membrane where it constitutes about 20% of the total lipid composition. It is essential for the optimal function of numerous enzymes that are involved in mitochondrial energy metabolism. (Wikipedia) Cardiolipin biosynthesis occurs mainly in the mitochondria, but there also exists an alternative synthesis route for CDP-diacylglycerol that takes place in the endoplasmic reticulum. This second route may supplement this pathway. All membrane-localized enzymes are coloured dark green in the image. First, dihydroxyacetone phosphate (or glycerone phosphate) from glycolysis is used by the cytosolic enzyme glycerol-3-phosphate dehydrogenase [NAD(+)] to synthesize sn-glycerol 3-phosphate. Second, the mitochondrial outer membrane enzyme glycerol-3-phosphate acyltransferase esterifies an acyl-group to the sn-1 position of sn-glycerol 3-phosphate to form 1-acyl-sn-glycerol 3-phosphate (lysophosphatidic acid or LPA). Third, the enzyme 1-acyl-sn-glycerol-3-phosphate acyltransferase converts LPA into phosphatidic acid (PA or 1,2-diacyl-sn-glycerol 3-phosphate) by esterifying an acyl-group to the sn-2 position of the glycerol backbone. PA is then transferred to the inner mitochondrial membrane to continue cardiolipin synthesis. Fourth, magnesium-dependent phosphatidate cytidylyltransferase catalyzes the conversion of PA into CDP-diacylglycerol. Fifth, CDP-diacylglycerol--glycerol-3-phosphate 3-phosphatidyltransferase synthesizes phosphatidylglycerophosphate (PGP). Sixth, phosphatidylglycerophosphatase and protein-tyrosine phosphatase dephosphorylates PGP to form phosphatidylglycerol (PG). Last, cardiolipin synthase catalyzes the synthesis of cardiolipin by transferring a phosphatidyl group from a second CDP-diacylglycerol to PG. It requires a divalent metal cation cofactor. Newly synthesized cardiolipins undergo remodeling, a process carried out by the enzyme tafazzin. A mutated tafazzin gene disrupts this post-synthetic remodeling and causes Barth syndrome (BTHS), an X-linked human disease (PMID: 16973164). BTHS patients seem to lack acyl specificity and consequently, many potential cardiolipin species can exist (PMID: 16226238).

Proteins:
Phosphatidate cytidylyltransferase 2 (CDS2, O95674); Cardiolipin synthase (CRLS1, Q9UJA2); CDP-diacylglycerol--glycerol-3-phosphate 3-phosphatidyltransferase, mitochondrial (PGS1, Q32NB8); Glycerol-3-phosphate acyltransferase 1, mitochondrial (GPAM, Q9HCL2); Glycerol-3-phosphate dehydrogenase [NAD(+)], cytoplasmic (GPD1, P21695); Phosphatidylglycerophosphatase and protein-tyrosine phosphatase 1 (PTPMT1, Q8WUK0); 1-acyl-sn-glycerol-3-phosphate acyltransferase epsilon (AGPAT5, Q9NUQ2)

Metabolites:
Anteisopentadecanoyl-CoA; Anteisotridecanoyl-CoA; CDP-DG(a-13:0/a-15:0); CDP-DG(i-24:0/i-16:0); CL(a-13:0/a-15:0/i-24:0/i-16:0); Coenzyme A; Cytidine monophosphate; Cytidine triphosphate; Dihydroxyacetone phosphate; Glycerol 3-phosphate; Hydrogen Ion; LPA(a-13:0/0:0); NAD; NADH; PA(a-13:0/a-15:0); PG(a-13:0/a-15:0); PGP(a-13:0/a-15:0); Phosphate; Pyrophosphate; Water

Steps:
1. NADH + Dihydroxyacetone phosphate + Hydrogen Ion => NAD + Glycerol 3-phosphate; enzyme: Glycerol-3-phosphate dehydrogenase [NAD(+)], cytoplasmic (GPD1)
2. Anteisotridecanoyl-CoA + Glycerol 3-phosphate => Coenzyme A + LPA(a-13:0/0:0); enzyme: Glycerol-3-phosphate acyltransferase 1, mitochondrial (GPAM)
3. Anteisopentadecanoyl-CoA + LPA(a-13:0/0:0) => Coenzyme A + PA(a-13:0/a-15:0); enzyme: 1-acyl-sn-glycerol-3-phosphate acyltransferase epsilon (AGPAT5)
4. Cytidine triphosphate + PA(a-13:0/a-15:0) => CDP-DG(a-13:0/a-15:0) + Pyrophosphate; enzyme: Phosphatidate cytidylyltransferase 2 (CDS2); EC 2.7.7.41
5. CDP-DG(a-13:0/a-15:0) + Glycerol 3-phosphate => Cytidine monophosphate + PGP(a-13:0/a-15:0); enzyme: CDP-diacylglycerol--glycerol-3-phosphate 3-phosphatidyltransferase, mitochondrial (PGS1); EC 2.7.8.5
6. Water + PGP(a-13:0/a-15:0) => PG(a-13:0/a-15:0) + Phosphate; enzyme: Phosphatidylglycerophosphatase and protein-tyrosine phosphatase 1 (PTPMT1)
7. PG(a-13:0/a-15:0) + CDP-DG(i-24:0/i-16:0) => Cytidine monophosphate + CL(a-13:0/a-15:0/i-24:0/i-16:0); enzyme: Cardiolipin synthase (CRLS1)

Linked pathways:
Glycolysis via Dihydroxyacetone phosphate

References:
PMID 16678169, PMID 21173190, PMID 22409430, PMID 18238778, PMID 16460752, PMID 24549054, PMID 7772607, PMID 14702039, PMID 17974005